One subsystem of Hyphomicrobium-nitrativorans (paromita98/RECONSTRUCTION-OF-GENOME-SCALE-METABOLIC-MODEL), a genome-scale metabolic model of Hyphomicrobium nitrativorans: 9 reactions and 2 genes.

1. ATP:D-fructose 1-phosphotransferase, EC 2.7.1.3
   ATP + D-Fructose => H+ + ADP + D-fructose-1-phosphate  (cytosol)

2. D-Fructose 1-phosphate D-glyceraldehyde-3-phosphate-lyase, EC 4.1.2.13, 4.1.2.7
   D-fructose-1-phosphate <=> Glycerone-phosphate + D-Glyceraldehyde  (cytosol)
   Genes: NC_022997_1_1747391_1746390

3. D-glyceraldehyde-3-phosphate aldose-ketose-isomerase, EC 5.3.1.1
   Glyceraldehyde3-phosphate <=> Glycerone-phosphate  (cytosol)
   Genes: NC_022997_1_1734647_1733922

4. D-fructose-1,6-bisphosphate D-glyceraldehyde-3-phosphate-lyase (glycerone-phosphate-forming), EC 4.1.2.13, 4.1.2.7
   D-fructose-1,6-bisphosphate <=> Glycerone-phosphate + Glyceraldehyde3-phosphate  (cytosol)
   Genes: NC_022997_1_1747391_1746390

5. Sedoheptulose 1,7-bisphosphate D-glyceraldehyde-3-phosphate-lyase, EC 4.1.2.13, 4.1.2.7
   Sedoheptulose 1,7-bisphosphate <=> Glycerone-phosphate + D-Erythrose4-phosphate  (cytosol)
   Genes: NC_022997_1_1747391_1746390

6. beta-D-fructose-1,6-bisphosphate D-glyceraldehyde-3-phosphate-lyase (glycerone-phosphate-forming), EC 4.1.2.13, 4.1.2.7
   1,6-di-O-phosphonato-beta-D-fructofuranose <=> Glycerone-phosphate + Glyceraldehyde3-phosphate  (cytosol)
   Genes: NC_022997_1_1747391_1746390

7. ATP:D-glyceraldehyde 3-phosphotransferase, EC 2.7.1.28
   ATP + D-Glyceraldehyde => H+ + ADP + Glyceraldehyde3-phosphate  (cytosol)

8. ATP:sedoheptulose 1-phosphotransferase, EC 2.7.1.3
   ATP + Volemulose => ADP + Sedoheptulose 1-phosphate  (cytosol)

9. ATP:sedoheptulose 1-phosphotransferase, EC 2.7.1.3
   ATP + beta-D-Sedoheptulose => ADP + Sedoheptulose 1-phosphate  (cytosol)

Subsystem: sucrose degradation V (sucrose alpha-glucosidase)